Fatty acid synthesis in Clostridium bolteae 90A5
Subsystem of AGORA2 Clostridium bolteae 90A5, a genome-scale metabolic model of Clostridium bolteae 90A5, version 2.01. It holds 120 reactions and 25 genes.

1. 10-methyl-undecanoyl-ACPmalonyl-[acyl-carrier-protein] C-acyltransferase (decarboxylating), EC 2.3.1.41
   10-methyl-undecanoyl-ACP + H+ + Malonyl-[acyl-carrier protein] -> 12-methyl-3-oxo-tridecanoyl-ACP + acyl carrier protein + CO2  (cytosol)
   Genes: HMPREF1095_RS22310 and HMPREF1095_RS22335

2. 12-methyl-3-oxo-tridecanoyl-ACPNADP+ oxidoreductase, EC 1.1.1.100
   12-methyl-3-oxo-tridecanoyl-ACP + H+ + NADPH <-> 12-methyl-3-hydroxy-tridecanoyl-ACP + NADP+  (cytosol)
   Genes: HMPREF1095_RS04775 or HMPREF1095_RS25950 or HMPREF1095_RS01580 or HMPREF1095_RS22330 or HMPREF1095_RS15520 or HMPREF1095_RS16705 or HMPREF1095_RS25490 or HMPREF1095_RS12130 or HMPREF1095_RS15345 or HMPREF1095_RS17670 or HMPREF1095_RS05510 or HMPREF1095_RS04790 or HMPREF1095_RS27560 or HMPREF1095_RS00865 or HMPREF1095_RS02515 or HMPREF1095_RS01570

3. 12-methyl-tridecanoyl-ACPmalonyl-[acyl-carrier-protein] C-acyltransferase (decarboxylating), EC 2.3.1.41
   12-methyl-tridecanoyl-ACP + H+ + Malonyl-[acyl-carrier protein] -> 14-methyl-3-oxo-pentadecanoyl-ACP + acyl carrier protein + CO2  (cytosol)
   Genes: HMPREF1095_RS22310 and HMPREF1095_RS22335

4. 14-methyl-3-oxo-pentadecanoyl-ACPNADP+ oxidoreductase, EC 1.1.1.100
   14-methyl-3-oxo-pentadecanoyl-ACP + H+ + NADPH <-> 14-methyl-3-hydroxy-pentadecanoyl-ACP + NADP+  (cytosol)
   Genes: HMPREF1095_RS27560 or HMPREF1095_RS02515 or HMPREF1095_RS01570 or HMPREF1095_RS00865 or HMPREF1095_RS05510 or HMPREF1095_RS04790 or HMPREF1095_RS25490 or HMPREF1095_RS16705 or HMPREF1095_RS15520 or HMPREF1095_RS15345 or HMPREF1095_RS12130 or HMPREF1095_RS17670 or HMPREF1095_RS25950 or HMPREF1095_RS04775 or HMPREF1095_RS01580 or HMPREF1095_RS22330

5. 2-methylpropionyl-ACPmalonyl-[acyl-carrier-protein] C-acyltransferase (decarboxylating), EC 2.3.1.41
   2-methylpropionyl-ACP,isobutyryl-ACP + H+ + Malonyl-[acyl-carrier protein] -> 4-methyl-3-oxo-pentanoyl-ACP + acyl carrier protein + CO2  (cytosol)
   Genes: HMPREF1095_RS22310 and HMPREF1095_RS22335

6. 4-methyl-3-oxo-pentanoyl-ACPNADP+ oxidoreductase, EC 1.1.1.100
   4-methyl-3-oxo-pentanoyl-ACP + H+ + NADPH <-> 4-methyl-3-hydroxy-pentanoyl-ACP + NADP+  (cytosol)
   Genes: HMPREF1095_RS27560 or HMPREF1095_RS01570 or HMPREF1095_RS02515 or HMPREF1095_RS00865 or HMPREF1095_RS05510 or HMPREF1095_RS04790 or HMPREF1095_RS15520 or HMPREF1095_RS25490 or HMPREF1095_RS16705 or HMPREF1095_RS17670 or HMPREF1095_RS15345 or HMPREF1095_RS12130 or HMPREF1095_RS25950 or HMPREF1095_RS04775 or HMPREF1095_RS22330 or HMPREF1095_RS01580

7. 3-methylbutanoyl-ACPmalonyl-[acyl-carrier-protein] C-acyltransferase (decarboxylating), EC 2.3.1.41
   3-methylbutanoyl-ACP,isovaleryl-ACP + H+ + Malonyl-[acyl-carrier protein] -> 5-methyl-3-oxo-hexanoyl-ACP + acyl carrier protein + CO2  (cytosol)
   Genes: HMPREF1095_RS22335 and HMPREF1095_RS22310

8. 5-methyl-3-oxo-hexanoyl-ACPNADP+ oxidoreductase, EC 1.1.1.100
   5-methyl-3-oxo-hexanoyl-ACP + H+ + NADPH <-> 5-methyl-3-hydroxy-hexanoyl-ACP + NADP+  (cytosol)
   Genes: HMPREF1095_RS04790 or HMPREF1095_RS05510 or HMPREF1095_RS01570 or HMPREF1095_RS02515 or HMPREF1095_RS00865 or HMPREF1095_RS27560 or HMPREF1095_RS22330 or HMPREF1095_RS01580 or HMPREF1095_RS25950 or HMPREF1095_RS04775 or HMPREF1095_RS17670 or HMPREF1095_RS15345 or HMPREF1095_RS12130 or HMPREF1095_RS16705 or HMPREF1095_RS25490 or HMPREF1095_RS15520

9. 5-methyl-3-hydroxy-hexanoyl-ACP hydro-lyase, EC 4.2.1.59
   5-methyl-3-hydroxy-hexanoyl-ACP -> 5-methyl-trans-hex-2-enoyl-ACP + H2O  (cytosol)

10. 5mthex2eACP[c][e]:nad[c]P+ oxidoreductase (A-specific), EC 1.3.1.10
   5-methyl-trans-hex-2-enoyl-ACP + H+ + NADPH -> 5-methyl-hexanoyl-ACP + NADP+  (cytosol)

11. 5-methyl-hexanoyl-ACPmalonyl-[acyl-carrier-protein] C-acyltransferase (decarboxylating), EC 2.3.1.41
   5-methyl-hexanoyl-ACP + H+ + Malonyl-[acyl-carrier protein] -> 7-methyl-3-oxo-octanoyl-ACP + acyl carrier protein + CO2  (cytosol)
   Genes: HMPREF1095_RS22335 and HMPREF1095_RS22310

12. 7-methyl-3-oxo-octanoyl-ACPNADP+ oxidoreductase, EC 1.1.1.100
   7-methyl-3-oxo-octanoyl-ACP + H+ + NADPH <-> 7-methyl-3-hydroxy-octanoyl-ACP + NADP+  (cytosol)
   Genes: HMPREF1095_RS16705 or HMPREF1095_RS25490 or HMPREF1095_RS15520 or HMPREF1095_RS17670 or HMPREF1095_RS15345 or HMPREF1095_RS12130 or HMPREF1095_RS04775 or HMPREF1095_RS25950 or HMPREF1095_RS22330 or HMPREF1095_RS01580 or HMPREF1095_RS27560 or HMPREF1095_RS00865 or HMPREF1095_RS01570 or HMPREF1095_RS02515 or HMPREF1095_RS05510 or HMPREF1095_RS04790

13. 7-methyl-3-hydroxy-octanoyl-ACP hydro-lyase, EC 4.2.1.59
   7-methyl-3-hydroxy-octanoyl-ACP -> 7-methyl-trans-oct-2-enoyl-ACP + H2O  (cytosol)

14. 7mtoct2eACP[c][e]:nad[c]P+ oxidoreductase (A-specific), EC 1.3.1.10
   7-methyl-trans-oct-2-enoyl-ACP + H+ + NADPH -> 7-methyl-octanoyl-ACP + NADP+  (cytosol)

15. 7-methyl-octanoyl-ACPmalonyl-[acyl-carrier-protein] C-acyltransferase (decarboxylating), EC 2.3.1.41
   7-methyl-octanoyl-ACP + H+ + Malonyl-[acyl-carrier protein] -> 9-methyl-3-oxo-decanoyl-ACP + acyl carrier protein + CO2  (cytosol)
   Genes: HMPREF1095_RS22310 and HMPREF1095_RS22335

16. 9-methyl-3-oxo-decanoyl-ACPNADP+ oxidoreductase, EC 1.1.1.100
   9-methyl-3-oxo-decanoyl-ACP + H+ + NADPH <-> 9-methyl-3-hydroxy-decanoyl-ACP + NADP+  (cytosol)
   Genes: HMPREF1095_RS05510 or HMPREF1095_RS04790 or HMPREF1095_RS27560 or HMPREF1095_RS00865 or HMPREF1095_RS02515 or HMPREF1095_RS01570 or HMPREF1095_RS04775 or HMPREF1095_RS25950 or HMPREF1095_RS01580 or HMPREF1095_RS22330 or HMPREF1095_RS16705 or HMPREF1095_RS25490 or HMPREF1095_RS15520 or HMPREF1095_RS15345 or HMPREF1095_RS12130 or HMPREF1095_RS17670

17. 9-methyl-3-hydroxy-decanoyl-ACP hydro-lyase, EC 4.2.1.59
   9-methyl-3-hydroxy-decanoyl-ACP -> 9-methyl-trans-dec-2-enoyl-ACP + H2O  (cytosol)

18. 9mtdec2eACP[c][e]:nad[c]P+ oxidoreductase (A-specific, EC 1.3.1.10
   9-methyl-trans-dec-2-enoyl-ACP + H+ + NADPH -> 9-methyl-decanoyl-ACP + NADP+  (cytosol)

19. 9-methyl-decanoyl-ACPmalonyl-[acyl-carrier-protein] C-acyltransferase (decarboxylating), EC 2.3.1.41
   9-methyl-decanoyl-ACP + H+ + Malonyl-[acyl-carrier protein] -> 11-methyl-3-oxo-dodecanoyl-ACP + acyl carrier protein + CO2  (cytosol)
   Genes: HMPREF1095_RS22335 and HMPREF1095_RS22310

20. 11-methyl-3-oxo-dodecanoyl-ACPNADP+ oxidoreductase, EC 1.1.1.100
   11-methyl-3-oxo-dodecanoyl-ACP + H+ + NADPH <-> 11-methyl-3-hydroxy-dodecanoyl-ACP + NADP+  (cytosol)
   Genes: HMPREF1095_RS25490 or HMPREF1095_RS15520 or HMPREF1095_RS16705 or HMPREF1095_RS15345 or HMPREF1095_RS12130 or HMPREF1095_RS17670 or HMPREF1095_RS25950 or HMPREF1095_RS04775 or HMPREF1095_RS01580 or HMPREF1095_RS22330 or HMPREF1095_RS27560 or HMPREF1095_RS02515 or HMPREF1095_RS01570 or HMPREF1095_RS00865 or HMPREF1095_RS05510 or HMPREF1095_RS04790

21. 11-methyl-3-hydroxy-dodecanoyl-ACP hydro-lyase, EC 4.2.1.59
   11-methyl-3-hydroxy-dodecanoyl-ACP -> 11-methyl-trans-dodec-2-enoyl-ACP + H2O  (cytosol)

22. 11-methyl-trans-dodec-2-enoyl-ACPNAD+ oxidoreductase (A-specific), EC 1.3.1.9
   11-methyl-trans-dodec-2-enoyl-ACP + H+ + NADH -> 11-methyl-dodecanoyl-ACP + NAD+  (cytosol)

23. 11-methyl-dodecanoyl-ACPmalonyl-[acyl-carrier-protein] C-acyltransferase (decarboxylating), EC 2.3.1.41
   11-methyl-dodecanoyl-ACP + H+ + Malonyl-[acyl-carrier protein] -> 13-methyl-3-oxo-tetra-decanoyl-ACP + acyl carrier protein + CO2  (cytosol)
   Genes: HMPREF1095_RS22335 and HMPREF1095_RS22310

24. 13-methyl-3-oxo-tetra-decanoyl-ACPNADP+ oxidoreductase, EC 1.1.1.100
   13-methyl-3-oxo-tetra-decanoyl-ACP + H+ + NADPH <-> 13-methyl-3-hydroxy-tetra-decanoyl-ACP + NADP+  (cytosol)
   Genes: HMPREF1095_RS01580 or HMPREF1095_RS22330 or HMPREF1095_RS04775 or HMPREF1095_RS25950 or HMPREF1095_RS15345 or HMPREF1095_RS12130 or HMPREF1095_RS17670 or HMPREF1095_RS16705 or HMPREF1095_RS25490 or HMPREF1095_RS15520 or HMPREF1095_RS04790 or HMPREF1095_RS05510 or HMPREF1095_RS00865 or HMPREF1095_RS02515 or HMPREF1095_RS01570 or HMPREF1095_RS27560

25. 13-methyl-3-hydroxy-tetra-decanoyl-ACP hydro-lyase, EC 4.2.1.59
   13-methyl-3-hydroxy-tetra-decanoyl-ACP -> 13-methyl-trans-tetra-dec-2-enoyl-ACP + H2O  (cytosol)

26. 13mtmrs2eACP[c][e]:nad[c]P+ oxidoreductase (A-specific), EC 1.3.1.10
   13-methyl-trans-tetra-dec-2-enoyl-ACP + H+ + NADPH -> 13-methyl-tetra-decanoyl-ACP + NADP+  (cytosol)

27. 13-methyl-tetra-decanoyl-ACPmalonyl-[acyl-carrier-protein] C-acyltransferase (decarboxylating), EC 2.3.1.41
   13-methyl-tetra-decanoyl-ACP + H+ + Malonyl-[acyl-carrier protein] -> 15-methyl-3-oxo-hexa-decanoyl-ACP + acyl carrier protein + CO2  (cytosol)
   Genes: HMPREF1095_RS22310 and HMPREF1095_RS22335

28. 15-methyl-3-oxo-hexa-decanoyl-ACPNADP+ oxidoreductase, EC 1.1.1.100
   15-methyl-3-oxo-hexa-decanoyl-ACP + H+ + NADPH <-> 15-methyl-3-hydroxy-hexa-decanoyl-ACP + NADP+  (cytosol)
   Genes: HMPREF1095_RS17670 or HMPREF1095_RS15345 or HMPREF1095_RS12130 or HMPREF1095_RS16705 or HMPREF1095_RS15520 or HMPREF1095_RS25490 or HMPREF1095_RS22330 or HMPREF1095_RS01580 or HMPREF1095_RS25950 or HMPREF1095_RS04775 or HMPREF1095_RS01570 or HMPREF1095_RS02515 or HMPREF1095_RS00865 or HMPREF1095_RS27560 or HMPREF1095_RS04790 or HMPREF1095_RS05510

29. 15-methyl-3-hydroxy-hexa-decanoyl-ACP hydro-lyase, EC 4.2.1.59
   15-methyl-3-hydroxy-hexa-decanoyl-ACP -> 15-methyl-trans-hexa-dec-2-enoyl-ACP + H2O  (cytosol)

30. 15mtpalm2eACP[c][e]:nad[c]P+ oxidoreductase (A-specific), EC 1.3.1.10
   15-methyl-trans-hexa-dec-2-enoyl-ACP + H+ + NADPH -> 15-methyl-hexa-decanoyl-ACP + NADP+  (cytosol)

31. 4-methyl-3-oxo-hexanoyl-ACPmalonyl-[acyl-carrier-protein] C-acyltransferase (decarboxylating), EC 2.3.1.41
   2-methylbutanoyl-ACP,2-methylbutyryl-ACP + H+ + Malonyl-[acyl-carrier protein] -> 4-methyl-3-oxo-hexanoyl-ACP + acyl carrier protein + CO2  (cytosol)
   Genes: HMPREF1095_RS22335 and HMPREF1095_RS22310

32. 4-methyl-3-oxo-hexanoyl-ACPNADP+ oxidoreductase, EC 1.1.1.100
   4-methyl-3-oxo-hexanoyl-ACP + H+ + NADPH <-> 4-methyl-3-hydroxy-hexanoyl-ACP + NADP+  (cytosol)
   Genes: HMPREF1095_RS05510 or HMPREF1095_RS04790 or HMPREF1095_RS27560 or HMPREF1095_RS01570 or HMPREF1095_RS02515 or HMPREF1095_RS00865 or HMPREF1095_RS25950 or HMPREF1095_RS04775 or HMPREF1095_RS22330 or HMPREF1095_RS01580 or HMPREF1095_RS15520 or HMPREF1095_RS16705 or HMPREF1095_RS25490 or HMPREF1095_RS17670 or HMPREF1095_RS12130 or HMPREF1095_RS15345

33. 4-methyl-3-hydroxy-hexanoyl-ACP hydro-lyase, EC 4.2.1.59
   4-methyl-3-hydroxy-hexanoyl-ACP -> 4-methyl-trans-hex-2-enoyl-ACP + H2O  (cytosol)

34. 4mthex2eACP[c][e]:nad[c]P+ oxidoreductase (A-specific), EC 1.3.1.10
   4-methyl-trans-hex-2-enoyl-ACP + H+ + NADPH -> 4-methyl-hexanoyl-ACP + NADP+  (cytosol)

35. 4-methyl-hexanoyl-ACPmalonyl-[acyl-carrier-protein] C-acyltransferase (decarboxylating), EC 2.3.1.41
   4-methyl-hexanoyl-ACP + H+ + Malonyl-[acyl-carrier protein] -> 6-methyl-3-oxo-octanoyl-ACP + acyl carrier protein + CO2  (cytosol)
   Genes: HMPREF1095_RS22335 and HMPREF1095_RS22310

36. 6-methyl-3-oxo-octanoyl-ACPNADP+ oxidoreductase, EC 1.1.1.100
   6-methyl-3-oxo-octanoyl-ACP + H+ + NADPH <-> 6-methyl-3-hydroxy-octanoyl-ACP + NADP+  (cytosol)
   Genes: HMPREF1095_RS25950 or HMPREF1095_RS04775 or HMPREF1095_RS22330 or HMPREF1095_RS01580 or HMPREF1095_RS25490 or HMPREF1095_RS15520 or HMPREF1095_RS16705 or HMPREF1095_RS17670 or HMPREF1095_RS12130 or HMPREF1095_RS15345 or HMPREF1095_RS05510 or HMPREF1095_RS04790 or HMPREF1095_RS27560 or HMPREF1095_RS01570 or HMPREF1095_RS02515 or HMPREF1095_RS00865

37. 6-methyl-3-hydroxy-octanoyl-ACP hydro-lyase, EC 4.2.1.59
   6-methyl-3-hydroxy-octanoyl-ACP -> 6-methyl-trans-oct-2-enoyl-ACP + H2O  (cytosol)

38. 6-methyl-trans-oct-2-enoyl-ACPNAD+ oxidoreductase (A-specific), EC 1.3.1.9
   6-methyl-trans-oct-2-enoyl-ACP + H+ + NADH -> 6-methyl-octanoyl-ACP + NAD+  (cytosol)

39. 6-methyl-octanoyl-ACPmalonyl-[acyl-carrier-protein] C-acyltransferase (decarboxylating), EC 2.3.1.41
   6-methyl-octanoyl-ACP + H+ + Malonyl-[acyl-carrier protein] -> 8-methyl-3-oxo-decanoyl-ACP + acyl carrier protein + CO2  (cytosol)
   Genes: HMPREF1095_RS22335 and HMPREF1095_RS22310

40. 8-methyl-3-oxo-decanoyl-ACPNADP+ oxidoreductase, EC 1.1.1.100
   8-methyl-3-oxo-decanoyl-ACP + H+ + NADPH <-> 8-methyl-3-hydroxy-decanoyl-ACP + NADP+  (cytosol)
   Genes: HMPREF1095_RS05510 or HMPREF1095_RS04790 or HMPREF1095_RS27560 or HMPREF1095_RS02515 or HMPREF1095_RS01570 or HMPREF1095_RS00865 or HMPREF1095_RS25950 or HMPREF1095_RS04775 or HMPREF1095_RS01580 or HMPREF1095_RS22330 or HMPREF1095_RS16705 or HMPREF1095_RS25490 or HMPREF1095_RS15520 or HMPREF1095_RS12130 or HMPREF1095_RS15345 or HMPREF1095_RS17670

41. 8-methyl-3-hydroxy-decanoyl-ACP hydro-lyase, EC 4.2.1.59
   8-methyl-3-hydroxy-decanoyl-ACP -> 8-methyl-trans-dec-2-enoyl-ACP + H2O  (cytosol)

42. 8mtdec2eACP[c][e]:nad[c]P+ oxidoreductase (A-specific), EC 1.3.1.10
   8-methyl-trans-dec-2-enoyl-ACP + H+ + NADPH -> 8-methyl-decanoyl-ACP + NADP+  (cytosol)

43. 8-methyl-decanoyl-ACPmalonyl-[acyl-carrier-protein] C-acyltransferase (decarboxylating), EC 2.3.1.41
   8-methyl-decanoyl-ACP + H+ + Malonyl-[acyl-carrier protein] -> 10-methyl-3-oxo-dodecanoyl-ACP + acyl carrier protein + CO2  (cytosol)
   Genes: HMPREF1095_RS22310 and HMPREF1095_RS22335

44. 10-methyl-3-oxo-dodecanoyl-ACPNADP+ oxidoreductase, EC 1.1.1.100
   10-methyl-3-oxo-dodecanoyl-ACP + H+ + NADPH <-> 10-methyl-3-hydroxy-dodecanoyl-ACP + NADP+  (cytosol)
   Genes: HMPREF1095_RS05510 or HMPREF1095_RS04790 or HMPREF1095_RS27560 or HMPREF1095_RS00865 or HMPREF1095_RS02515 or HMPREF1095_RS01570 or HMPREF1095_RS04775 or HMPREF1095_RS25950 or HMPREF1095_RS01580 or HMPREF1095_RS22330 or HMPREF1095_RS25490 or HMPREF1095_RS15520 or HMPREF1095_RS16705 or HMPREF1095_RS12130 or HMPREF1095_RS15345 or HMPREF1095_RS17670

45. 10-methyl-3-hydroxy-dodecanoyl-ACP hydro-lyase, EC 4.2.1.59
   10-methyl-3-hydroxy-dodecanoyl-ACP -> 10-methyl-trans-dodec-2-enoyl-ACP + H2O  (cytosol)

46. 10mtddec2eACP[c][e]:nad[c]P+ oxidoreductase (A-specific), EC 1.3.1.10
   10-methyl-trans-dodec-2-enoyl-ACP + H+ + NADPH -> 10-methyl-dodecanoyl-ACP + NADP+  (cytosol)

47. 10-methyl-dodecanoyl-ACPmalonyl-[acyl-carrier-protein] C-acyltransferase (decarboxylating), EC 2.3.1.41
   10-methyl-dodecanoyl-ACP + H+ + Malonyl-[acyl-carrier protein] -> 12-methyl-3-oxo-tetra-decanoyl-ACP + acyl carrier protein + CO2  (cytosol)
   Genes: HMPREF1095_RS22310 and HMPREF1095_RS22335

48. 12-methyl-3-oxo-tetra-decanoyl-ACPNADP+ oxidoreductase, EC 1.1.1.100
   12-methyl-3-oxo-tetra-decanoyl-ACP + H+ + NADPH <-> 12-methyl-3-hydroxy-tetra-decanoyl-ACP + NADP+  (cytosol)
   Genes: HMPREF1095_RS17670 or HMPREF1095_RS15345 or HMPREF1095_RS12130 or HMPREF1095_RS25490 or HMPREF1095_RS16705 or HMPREF1095_RS15520 or HMPREF1095_RS22330 or HMPREF1095_RS01580 or HMPREF1095_RS25950 or HMPREF1095_RS04775 or HMPREF1095_RS01570 or HMPREF1095_RS02515 or HMPREF1095_RS00865 or HMPREF1095_RS27560 or HMPREF1095_RS04790 or HMPREF1095_RS05510

49. 12-methyl-3-hydroxy-tetra-decanoyl-ACP hydro-lyase, EC 4.2.1.59
   12-methyl-3-hydroxy-tetra-decanoyl-ACP -> 12-methyl-trans-tetra-dec-2-enoyl-ACP + H2O  (cytosol)

50. 12mtmrs2eACP[c][e]:nad[c]P+ oxidoreductase (A-specific), EC 1.3.1.10
   12-methyl-trans-tetra-dec-2-enoyl-ACP + H+ + NADPH -> 12-methyl-tetra-decanoyl-ACP + NADP+  (cytosol)

51. 12-methyl-tetra-decanoyl-ACPmalonyl-[acyl-carrier-protein] C-acyltransferase (decarboxylating), EC 2.3.1.41
   12-methyl-tetra-decanoyl-ACP + H+ + Malonyl-[acyl-carrier protein] -> 14-methyl-3-oxo-hexa-decanoyl-ACP + acyl carrier protein + CO2  (cytosol)
   Genes: HMPREF1095_RS22335 and HMPREF1095_RS22310

52. 14-methyl-3-oxo-hexa-decanoyl-ACPNADP+ oxidoreductase, EC 1.1.1.100
   14-methyl-3-oxo-hexa-decanoyl-ACP + H+ + NADPH <-> 14-methyl-3-hydroxy-hexa-decanoyl-ACP + NADP+  (cytosol)
   Genes: HMPREF1095_RS01580 or HMPREF1095_RS22330 or HMPREF1095_RS25950 or HMPREF1095_RS04775 or HMPREF1095_RS15345 or HMPREF1095_RS12130 or HMPREF1095_RS17670 or HMPREF1095_RS15520 or HMPREF1095_RS16705 or HMPREF1095_RS25490 or HMPREF1095_RS04790 or HMPREF1095_RS05510 or HMPREF1095_RS02515 or HMPREF1095_RS01570 or HMPREF1095_RS00865 or HMPREF1095_RS27560

53. 14-methyl-3-hydroxy-hexa-decanoyl-ACP hydro-lyase, EC 4.2.1.59
   14-methyl-3-hydroxy-hexa-decanoyl-ACP -> 14-methyl-trans-hexa-dec-2-enoyl-ACP + H2O  (cytosol)

54. 14mtpalm2eACP[c][e]:nad[c]P+ oxidoreductase (A-specific), EC 1.3.1.10
   14-methyl-trans-hexa-dec-2-enoyl-ACP + H+ + NADPH -> 14-methyl-hexa-decanoyl-ACP + NADP+  (cytosol)

55. 4-methyl-pentanoyl-ACPmalonyl-[acyl-carrier-protein] C-acyltransferase (decarboxylating), EC 2.3.1.41
   4-methyl-pentanoyl-ACP + H+ + Malonyl-[acyl-carrier protein] -> 6-methyl-3-oxo-heptanoyl-ACP + acyl carrier protein + CO2  (cytosol)
   Genes: HMPREF1095_RS22310 and HMPREF1095_RS22335

56. 6-methyl-3-oxo-heptanoyl-ACPNADP+ oxidoreductase, EC 1.1.1.100
   6-methyl-3-oxo-heptanoyl-ACP + H+ + NADPH <-> 6-methyl-3-hydroxy-heptanoyl-ACP + NADP+  (cytosol)
   Genes: HMPREF1095_RS16705 or HMPREF1095_RS15520 or HMPREF1095_RS25490 or HMPREF1095_RS17670 or HMPREF1095_RS15345 or HMPREF1095_RS12130 or HMPREF1095_RS25950 or HMPREF1095_RS04775 or HMPREF1095_RS22330 or HMPREF1095_RS01580 or HMPREF1095_RS27560 or HMPREF1095_RS01570 or HMPREF1095_RS02515 or HMPREF1095_RS00865 or HMPREF1095_RS05510 or HMPREF1095_RS04790

57. 6-methyl-heptanoyl-ACPmalonyl-[acyl-carrier-protein] C-acyltransferase (decarboxylating), EC 2.3.1.41
   6-methyl-heptanoyl-ACP + H+ + Malonyl-[acyl-carrier protein] -> 8-methyl-3-oxo-nonanoyl-ACP + acyl carrier protein + CO2  (cytosol)
   Genes: HMPREF1095_RS22310 and HMPREF1095_RS22335

58. 8-methyl-3-oxo-nonanoyl-ACPNADP+ oxidoreductase, EC 1.1.1.100
   8-methyl-3-oxo-nonanoyl-ACP + H+ + NADPH <-> 8-methyl-3-hydroxy-nonanoyl-ACP + NADP+  (cytosol)
   Genes: HMPREF1095_RS27560 or HMPREF1095_RS00865 or HMPREF1095_RS01570 or HMPREF1095_RS02515 or HMPREF1095_RS05510 or HMPREF1095_RS04790 or HMPREF1095_RS15520 or HMPREF1095_RS25490 or HMPREF1095_RS16705 or HMPREF1095_RS17670 or HMPREF1095_RS15345 or HMPREF1095_RS12130 or HMPREF1095_RS04775 or HMPREF1095_RS25950 or HMPREF1095_RS22330 or HMPREF1095_RS01580

59. 8-methyl-nonanoyl-ACPmalonyl-[acyl-carrier-protein] C-acyltransferase (decarboxylating), EC 2.3.1.41
   8-methyl-nonanoyl-ACP + H+ + Malonyl-[acyl-carrier protein] -> 10-methyl-3-oxo-undecanoyl-ACP + acyl carrier protein + CO2  (cytosol)
   Genes: HMPREF1095_RS22335 and HMPREF1095_RS22310

60. 10-methyl-3-oxo-undecanoyl-ACPNADP+ oxidoreductase, EC 1.1.1.100
   10-methyl-3-oxo-undecanoyl-ACP + H+ + NADPH <-> 10-methyl-3-hydroxy-undecanoyl-ACP + NADP+  (cytosol)
   Genes: HMPREF1095_RS27560 or HMPREF1095_RS00865 or HMPREF1095_RS01570 or HMPREF1095_RS02515 or HMPREF1095_RS05510 or HMPREF1095_RS04790 or HMPREF1095_RS16705 or HMPREF1095_RS15520 or HMPREF1095_RS25490 or HMPREF1095_RS17670 or HMPREF1095_RS15345 or HMPREF1095_RS12130 or HMPREF1095_RS04775 or HMPREF1095_RS25950 or HMPREF1095_RS22330 or HMPREF1095_RS01580

61. 3-hydroxyacyl-CoA dehydratase (3-hydroxyisobutyryl-CoA), EC 4.2.1.17
   2-Methylprop-2-enoyl-CoA + H2O -> (S)-3-Hydroxyisobutyryl-CoA  (cytosol)
   Genes: HMPREF1095_RS02160

62. 2-Methylprop-2-enoyl-CoA (2-Methylbut-2-enoyl-CoA), EC 4.2.1.17
   2-methylcrotonoyl-CoA(4-) + H2O <-> (2S,3S)-3-hydroxy-2-methylbutanoyl-CoA(4-)  (cytosol)
   Genes: HMPREF1095_RS02160

63. 3-hydroxyacyl-CoA dehydrogenase (2-Methylacetoacetyl-CoA), EC 1.1.1.35
   (2S,3S)-3-hydroxy-2-methylbutanoyl-CoA(4-) + NAD+ <-> 2-methylacetoacetyl-CoA(4-) + H+ + NADH  (cytosol)
   Genes: (unknown gene and HMPREF1095_RS01530) or HMPREF1095_RS01530

64. Fatty-Acid- Coenzyme A Ligase (Tetradecanoate), EC 6.2.1.3
   ATP + CoA + tetradecanoate (n-C14:0) -> AMP + Diphosphate + Tetradecanoyl-CoA (n-C14:0CoA)  (cytosol)
   Genes: HMPREF1095_RS20225 or HMPREF1095_RS00905 or HMPREF1095_RS04595 or HMPREF1095_RS04785 or HMPREF1095_RS17565

65. C160 Fatty Acid Activation, EC 6.2.1.3
   ATP + CoA + Hexadecanoate (n-C16:0) -> AMP + Palmitoyl-CoA (n-C16:0CoA) + Diphosphate  (cytosol)
   Genes: HMPREF1095_RS17565 or HMPREF1095_RS04785 or HMPREF1095_RS04595 or HMPREF1095_RS00905 or HMPREF1095_RS20225

66. Fatty-Acid- Coenzyme A Ligase (Hexadecenoate)
   ATP + CoA + Hexadecenoate (n-C16:1) <-> AMP + Hexadecenoyl-CoA (n-C16:1CoA) + Diphosphate  (cytosol)
   Genes: HMPREF1095_RS17565 or HMPREF1095_RS04785 or HMPREF1095_RS04595 or HMPREF1095_RS00905 or HMPREF1095_RS20225

67. C180 Fatty Acid Activation, EC 6.2.1.3
   ATP + CoA + octadecanoate (n-C18:0) -> AMP + Diphosphate + Stearoyl-CoA (n-C18:0CoA)  (cytosol)
   Genes: HMPREF1095_RS20225 or HMPREF1095_RS00905 or HMPREF1095_RS04785 or HMPREF1095_RS04595 or HMPREF1095_RS17565

68. C181 Fatty Acid Activation, EC 6.2.1.3
   ATP + CoA + octadecenoate (n-C18:1) -> AMP + Octadecenoyl-CoA (n-C18:1CoA) + Diphosphate  (cytosol)
   Genes: HMPREF1095_RS17565 or HMPREF1095_RS04785 or HMPREF1095_RS04595 or HMPREF1095_RS00905 or HMPREF1095_RS20225

69. fatty-acid--CoA ligase (ANTEISO15), EC 6.2.1.3
   ATP + CoA + Fatty acid (Anteiso-C15:0) <-> fa4coa,Anteiso-C15:0 CoA Anteisopentadecanoyl-CoA + AMP + Diphosphate  (cytosol)
   Genes: HMPREF1095_RS00905 or HMPREF1095_RS20225 or HMPREF1095_RS17565 or HMPREF1095_RS04785 or HMPREF1095_RS04595

70. fatty-acid--CoA ligase (ANTEISO17), EC 6.2.1.3
   ATP + CoA + Fatty acid (Anteiso-C17:0) <-> fa12coa,Anteiso-C17:0 CoA Anteisoheptadecanoyl-CoA + AMP + Diphosphate  (cytosol)
   Genes: HMPREF1095_RS20225 or HMPREF1095_RS00905 or HMPREF1095_RS04785 or HMPREF1095_RS04595 or HMPREF1095_RS17565

71. fatty-acid--CoA ligase (ISO14), EC 6.2.1.3
   ATP + CoA + Fatty acid (Iso-C14:0) <-> AMP + fa1coa,Iso-C14:0 CoA Isotetradecanoyl-CoA + Diphosphate  (cytosol)
   Genes: HMPREF1095_RS04785 or HMPREF1095_RS04595 or HMPREF1095_RS17565 or HMPREF1095_RS20225 or HMPREF1095_RS00905

72. fatty-acid--CoA ligase (ISO15), EC 6.2.1.3
   ATP + CoA + Fatty acid (Iso-C15:0) <-> AMP + fa3coa,Iso-C15:0 CoA Isopentadecanoyl-CoA + Diphosphate  (cytosol)
   Genes: HMPREF1095_RS04785 or HMPREF1095_RS04595 or HMPREF1095_RS17565 or HMPREF1095_RS20225 or HMPREF1095_RS00905

73. fatty-acid--CoA ligase (ISO16), EC 6.2.1.3
   ATP + CoA + Fatty acid (iso-C16:0) <-> AMP + fa6coa,Iso-C16:0 CoA Isohexadecanoyl-CoA + Diphosphate  (cytosol)
   Genes: HMPREF1095_RS17565 or HMPREF1095_RS04595 or HMPREF1095_RS04785 or HMPREF1095_RS00905 or HMPREF1095_RS20225

74. fatty-acid--CoA ligase (ISO17), EC 6.2.1.3
   ATP + CoA + Fatty acid (Iso-C17:0) <-> AMP + fa11coa, Iso-C17:0 CoA Isoheptadecanoyl-CoA + Diphosphate  (cytosol)
   Genes: HMPREF1095_RS04595 or HMPREF1095_RS04785 or HMPREF1095_RS17565 or HMPREF1095_RS20225 or HMPREF1095_RS00905

75. 3-hydroxyacyl-CoA dehydrogenase (acetoacetyl-CoA), EC 1.1.1.35
   Acetoacetyl-CoA + H+ + NADH <-> (S)-3-hydroxybutanoyl-CoA(4-) + NAD+  (cytosol)
   Genes: (HMPREF1095_RS01530 and unknown gene) or HMPREF1095_RS01530

76. 3-hydroxyacyl-CoA dehydratase (3-hydroxybutanoyl-CoA), EC 4.2.1.17
   (S)-3-hydroxybutanoyl-CoA(4-) <-> crotonoyl-CoA(4-) + H2O  (cytosol)
   Genes: HMPREF1095_RS02160

77. 3-hydroxyacyl-CoA dehydrogenase (3-oxohexanoyl-CoA), EC 1.1.1.35
   3-Oxohexanoyl-CoA + H+ + NADH <-> (S)-3-Hydroxyhexanoyl-CoA + NAD+  (cytosol)
   Genes: (unknown gene and HMPREF1095_RS01530) or HMPREF1095_RS01530

78. 3-hydroxyacyl-CoA dehydrogenase (3-oxooctanoyl-CoA), EC 1.1.1.35
   3-Oxooctanoyl-CoA + H+ + NADH <-> (S)-3-Hydroxyoctanoyl-CoA + NAD+  (cytosol)
   Genes: (unknown gene and HMPREF1095_RS01530) or HMPREF1095_RS01530

79. 3-hydroxyacyl-CoA dehydratase (3-hydroxyoctanoyl-CoA), EC 4.2.1.17
   (S)-3-Hydroxyoctanoyl-CoA <-> H2O + trans-Oct-2-enoyl-CoA  (cytosol)
   Genes: HMPREF1095_RS02160

80. 3-hydroxyacyl-CoA dehydrogenase (3-oxodecanoyl-CoA), EC 1.1.1.35
   3-Oxodecanoyl-CoA + H+ + NADH <-> (S)-3-Hydroxydecanoyl-CoA + NAD+  (cytosol)
   Genes: (HMPREF1095_RS01530 and unknown gene) or HMPREF1095_RS01530

81. 3-hydroxyacyl-CoA dehydratase (3-hydroxydecanoyl-CoA), EC 4.2.1.17
   (S)-3-Hydroxydecanoyl-CoA <-> trans-Dec-2-enoyl-CoA + H2O  (cytosol)
   Genes: HMPREF1095_RS02160

82. 3-hydroxyacyl-CoA dehydrogenase (3-oxododecanoyl-CoA), EC 1.1.1.35
   3-Oxododecanoyl-CoA + H+ + NADH <-> (S)-3-Hydroxydodecanoyl-CoA + NAD+  (cytosol)
   Genes: (unknown gene and HMPREF1095_RS01530) or HMPREF1095_RS01530

83. 3-hydroxyacyl-CoA dehydratase (3-hydroxydodecanoyl-CoA), EC 4.2.1.17
   (S)-3-Hydroxydodecanoyl-CoA <-> trans-Dodec-2-enoyl-CoA + H2O  (cytosol)
   Genes: HMPREF1095_RS02160

84. 3-hydroxyacyl-CoA dehydrogenase (3-oxotetradecanoyl-CoA), EC 1.1.1.35
   3-Oxotetradecanoyl-CoA + H+ + NADH <-> (S)-3-Hydroxytetradecanoyl-CoA + NAD+  (cytosol)
   Genes: (unknown gene and HMPREF1095_RS01530) or HMPREF1095_RS01530

85. 3-hydroxyacyl-CoA dehydratase (3-hydroxytetradecanoyl-CoA), EC 4.2.1.17
   (S)-3-Hydroxytetradecanoyl-CoA <-> H2O + trans-Tetradec-2-enoyl-CoA  (cytosol)
   Genes: HMPREF1095_RS02160

86. 3-hydroxyacyl-CoA dehydrogenase (3-oxohexadecanoyl-CoA), EC 1.1.1.35
   3-oxopalmitoyl-CoA(4-) + H+ + NADH <-> (S)-3-Hydroxyhexadecanoyl-CoA + NAD+  (cytosol)
   Genes: (HMPREF1095_RS01530 and unknown gene) or HMPREF1095_RS01530

87. 3-hydroxyacyl-CoA dehydratase (3-hydroxyhexadecanoyl-CoA), EC 4.2.1.17
   (S)-3-Hydroxyhexadecanoyl-CoA <-> H2O + trans-Hexadec-2-enoyl-CoA  (cytosol)
   Genes: HMPREF1095_RS02160

88. 3-hydroxyadipyl-CoA dehydrogenase (NADH), EC 1.1.1.35
   (3S)-3-Hydroxyadipyl-CoA + NAD+ -> H+ + NADH + 3-Oxoadipyl-CoA  (cytosol)
   Genes: (unknown gene and HMPREF1095_RS01530) or HMPREF1095_RS01530

89. beta-ketoacyl-ACP synthase, EC 2.3.1.41
   Acetyl-ACP + H+ + Malonyl-[acyl-carrier protein] -> acyl carrier protein + Acetoacetyl-ACP + CO2  (cytosol)
   Genes: HMPREF1095_RS22310 and HMPREF1095_RS22335

90. 3-oxoacyl-[acyl-carrier-protein] reductase (n-C4:0), EC 1.1.1.100
   Acetoacetyl-ACP + H+ + NADPH <-> (3R)-3-Hydroxyacyl-[acyl-carrier protein] + NADP+  (cytosol)
   Genes: HMPREF1095_RS27560 or HMPREF1095_RS00865 or HMPREF1095_RS02515 or HMPREF1095_RS01570 or HMPREF1095_RS05510 or HMPREF1095_RS04790 or HMPREF1095_RS16705 or HMPREF1095_RS15520 or HMPREF1095_RS25490 or HMPREF1095_RS15345 or HMPREF1095_RS12130 or HMPREF1095_RS17670 or HMPREF1095_RS04775 or HMPREF1095_RS25950 or HMPREF1095_RS01580 or HMPREF1095_RS22330

91. 3-hydroxyacyl-[acyl-carrier-protein] dehydratase (n-C4:0), EC 4.2.1.59
   (3R)-3-Hydroxyacyl-[acyl-carrier protein] -> But-2-enoyl-[acyl-carrier protein] + H2O  (cytosol)

92. enoyl-[acyl-carrier-protein] reductase (NADH) (n-C4:0), EC 1.3.1.9
   But-2-enoyl-[acyl-carrier protein] + H+ + NADH -> Butyryl-ACP (n-C4:0ACP) + NAD+  (cytosol)

93. 3-oxoacyl-[acyl-carrier-protein] synthase (n-C6:0), EC 2.3.1.41
   Butyryl-ACP (n-C4:0ACP) + H+ + Malonyl-[acyl-carrier protein] -> 3-Oxohexanoyl-[acyl-carrier protein] + acyl carrier protein + CO2  (cytosol)
   Genes: HMPREF1095_RS22335 and HMPREF1095_RS22310

94. 3-oxoacyl-[acyl-carrier-protein] reductase (n-C6:0), EC 1.1.1.100
   3-Oxohexanoyl-[acyl-carrier protein] + H+ + NADPH <-> (R)-3-Hydroxyhexanoyl-[acyl-carrier protein] + NADP+  (cytosol)
   Genes: HMPREF1095_RS05510 or HMPREF1095_RS04790 or HMPREF1095_RS27560 or HMPREF1095_RS00865 or HMPREF1095_RS01570 or HMPREF1095_RS02515 or HMPREF1095_RS04775 or HMPREF1095_RS25950 or HMPREF1095_RS22330 or HMPREF1095_RS01580 or HMPREF1095_RS16705 or HMPREF1095_RS15520 or HMPREF1095_RS25490 or HMPREF1095_RS17670 or HMPREF1095_RS15345 or HMPREF1095_RS12130

95. 3-hydroxyacyl-[acyl-carrier-protein] dehydratase (n-C6:0), EC 4.2.1.59
   (R)-3-Hydroxyhexanoyl-[acyl-carrier protein] -> H2O + trans-Hex-2-enoyl-[acyl-carrier protein]  (cytosol)

96. enoyl-[acyl-carrier-protein] reductase (NADH) (n-C6:0), EC 1.3.1.9
   H+ + NADH + trans-Hex-2-enoyl-[acyl-carrier protein] -> Hexanoyl-ACP (n-C6:0ACP) + NAD+  (cytosol)

97. 3-oxoacyl-[acyl-carrier-protein] synthase (n-C8:0), EC 2.3.1.41
   H+ + Hexanoyl-ACP (n-C6:0ACP) + Malonyl-[acyl-carrier protein] -> 3-Oxooctanoyl-[acyl-carrier protein] + acyl carrier protein + CO2  (cytosol)
   Genes: HMPREF1095_RS22335 and HMPREF1095_RS22310

98. 3-oxoacyl-[acyl-carrier-protein] reductase (n-C8:0), EC 1.1.1.100
   3-Oxooctanoyl-[acyl-carrier protein] + H+ + NADPH <-> (R)-3-Hydroxyoctanoyl-[acyl-carrier protein] + NADP+  (cytosol)
   Genes: HMPREF1095_RS27560 or HMPREF1095_RS00865 or HMPREF1095_RS01570 or HMPREF1095_RS02515 or HMPREF1095_RS05510 or HMPREF1095_RS04790 or HMPREF1095_RS25490 or HMPREF1095_RS16705 or HMPREF1095_RS15520 or HMPREF1095_RS17670 or HMPREF1095_RS15345 or HMPREF1095_RS12130 or HMPREF1095_RS04775 or HMPREF1095_RS25950 or HMPREF1095_RS22330 or HMPREF1095_RS01580

99. 3-hydroxyacyl-[acyl-carrier-protein] dehydratase (n-C8:0), EC 4.2.1.59
   (R)-3-Hydroxyoctanoyl-[acyl-carrier protein] -> H2O + trans-Oct-2-enoyl-[acyl-carrier protein]  (cytosol)

100. enoyl-[acyl-carrier-protein] reductase (NADH) (n-C8:0), EC 1.3.1.9
   H+ + NADH + trans-Oct-2-enoyl-[acyl-carrier protein] -> NAD+ + Octanoyl-ACP (n-C8:0ACP)  (cytosol)

101. 3-oxoacyl-[acyl-carrier-protein] synthase (n-C10:0), EC 2.3.1.41
   H+ + Malonyl-[acyl-carrier protein] + Octanoyl-ACP (n-C8:0ACP) -> 3-Oxodecanoyl-[acyl-carrier protein] + acyl carrier protein + CO2  (cytosol)
   Genes: HMPREF1095_RS22310 and HMPREF1095_RS22335

102. 3-oxoacyl-[acyl-carrier-protein] reductase (n-C10:0), EC 1.1.1.100
   3-Oxodecanoyl-[acyl-carrier protein] + H+ + NADPH <-> (R)-3-Hydroxydecanoyl-[acyl-carrier protein] + NADP+  (cytosol)
   Genes: HMPREF1095_RS01580 or HMPREF1095_RS22330 or HMPREF1095_RS25950 or HMPREF1095_RS04775 or HMPREF1095_RS12130 or HMPREF1095_RS15345 or HMPREF1095_RS17670 or HMPREF1095_RS16705 or HMPREF1095_RS15520 or HMPREF1095_RS25490 or HMPREF1095_RS04790 or HMPREF1095_RS05510 or HMPREF1095_RS02515 or HMPREF1095_RS01570 or HMPREF1095_RS00865 or HMPREF1095_RS27560

103. 3-hydroxyacyl-[acyl-carrier-protein] dehydratase (n-C10:0), EC 4.2.1.59
   (R)-3-Hydroxydecanoyl-[acyl-carrier protein] -> H2O + trans-Dec-2-enoyl-[acyl-carrier protein]  (cytosol)

104. enoyl-[acyl-carrier-protein] reductase (NADH) (n-C10:0), EC 1.3.1.9
   H+ + NADH + trans-Dec-2-enoyl-[acyl-carrier protein] -> Decanoyl-ACP (n-C10:0ACP) + NAD+  (cytosol)

105. 3-oxoacyl-[acyl-carrier-protein] synthase (n-C12:0), EC 2.3.1.41
   Decanoyl-ACP (n-C10:0ACP) + H+ + Malonyl-[acyl-carrier protein] -> 3-Oxododecanoyl-[acyl-carrier protein] + acyl carrier protein + CO2  (cytosol)
   Genes: HMPREF1095_RS22335 and HMPREF1095_RS22310

106. 3-oxoacyl-[acyl-carrier-protein] reductase (n-C12:0), EC 1.1.1.100
   3-Oxododecanoyl-[acyl-carrier protein] + H+ + NADPH <-> (R)-3-Hydroxydodecanoyl-[acyl-carrier protein] + NADP+  (cytosol)
   Genes: HMPREF1095_RS05510 or HMPREF1095_RS04790 or HMPREF1095_RS27560 or HMPREF1095_RS01570 or HMPREF1095_RS02515 or HMPREF1095_RS00865 or HMPREF1095_RS25950 or HMPREF1095_RS04775 or HMPREF1095_RS22330 or HMPREF1095_RS01580 or HMPREF1095_RS25490 or HMPREF1095_RS16705 or HMPREF1095_RS15520 or HMPREF1095_RS17670 or HMPREF1095_RS12130 or HMPREF1095_RS15345

107. 3-hydroxyacyl-[acyl-carrier-protein] dehydratase (n-C12:0), EC 4.2.1.59
   (R)-3-Hydroxydodecanoyl-[acyl-carrier protein] -> H2O + trans-Dodec-2-enoyl-[acyl-carrier protein]  (cytosol)

108. enoyl-[acyl-carrier-protein] reductase (NADH) (n-C12:0), EC 1.3.1.9
   H+ + NADH + trans-Dodec-2-enoyl-[acyl-carrier protein] -> Dodecanoyl-ACP (n-C12:0ACP) + NAD+  (cytosol)

109. 3-oxoacyl-[acyl-carrier-protein] synthase (n-C14:0), EC 2.3.1.41
   Dodecanoyl-ACP (n-C12:0ACP) + H+ + Malonyl-[acyl-carrier protein] -> 3-Oxotetradecanoyl-[acyl-carrier protein] + acyl carrier protein + CO2  (cytosol)
   Genes: HMPREF1095_RS22335 and HMPREF1095_RS22310

110. 3-oxoacyl-[acyl-carrier-protein] reductase (n-C14:0), EC 1.1.1.100
   3-Oxotetradecanoyl-[acyl-carrier protein] + H+ + NADPH <-> (R)-3-Hydroxytetradecanoyl-[acyl-carrier protein] + NADP+  (cytosol)
   Genes: HMPREF1095_RS27560 or HMPREF1095_RS02515 or HMPREF1095_RS01570 or HMPREF1095_RS00865 or HMPREF1095_RS05510 or HMPREF1095_RS04790 or HMPREF1095_RS16705 or HMPREF1095_RS25490 or HMPREF1095_RS15520 or HMPREF1095_RS12130 or HMPREF1095_RS15345 or HMPREF1095_RS17670 or HMPREF1095_RS25950 or HMPREF1095_RS04775 or HMPREF1095_RS01580 or HMPREF1095_RS22330

111. 3-hydroxyacyl-[acyl-carrier-protein] dehydratase (n-C14:0), EC 4.2.1.59
   (R)-3-Hydroxytetradecanoyl-[acyl-carrier protein] -> H2O + trans-Tetradec-2-enoyl-[acyl-carrier protein]  (cytosol)

112. enoyl-[acyl-carrier-protein] reductase (NADH) (n-C14:0), EC 1.3.1.9
   H+ + NADH + trans-Tetradec-2-enoyl-[acyl-carrier protein] -> Myristoyl-ACP (n-C14:0ACP) + NAD+  (cytosol)

113. 3-oxoacyl-[acyl-carrier-protein] synthase (n-C16:0), EC 2.3.1.41
   H+ + Malonyl-[acyl-carrier protein] + Myristoyl-ACP (n-C14:0ACP) -> 3-Oxohexadecanoyl-[acyl-carrier protein] + acyl carrier protein + CO2  (cytosol)
   Genes: HMPREF1095_RS22335 and HMPREF1095_RS22310

114. 3-oxoacyl-[acyl-carrier-protein] reductase (n-C16:0), EC 1.1.1.100
   3-Oxohexadecanoyl-[acyl-carrier protein] + H+ + NADPH <-> R-3-hydroxypalmitoyl-[acyl-carrier protein] + NADP+  (cytosol)
   Genes: HMPREF1095_RS04775 or HMPREF1095_RS25950 or HMPREF1095_RS22330 or HMPREF1095_RS01580 or HMPREF1095_RS15520 or HMPREF1095_RS16705 or HMPREF1095_RS25490 or HMPREF1095_RS17670 or HMPREF1095_RS12130 or HMPREF1095_RS15345 or HMPREF1095_RS05510 or HMPREF1095_RS04790 or HMPREF1095_RS27560 or HMPREF1095_RS00865 or HMPREF1095_RS01570 or HMPREF1095_RS02515

115. 3-hydroxyacyl-[acyl-carrier-protein] dehydratase (n-C16:0), EC 4.2.1.59
   R-3-hydroxypalmitoyl-[acyl-carrier protein] -> H2O + trans-Hexadec-2-enoyl-[acyl-carrier protein]  (cytosol)

116. enoyl-[acyl-carrier-protein] reductase (NADH) (n-C16:0), EC 1.3.1.9
   H+ + NADH + trans-Hexadec-2-enoyl-[acyl-carrier protein] -> NAD+ + Palmitoyl-ACP (n-C16:0ACP)  (cytosol)

117. 3-oxoacyl-[acyl-carrier-protein] synthase (n-C18:0), EC 2.3.1.41
   H+ + Malonyl-[acyl-carrier protein] + Palmitoyl-ACP (n-C16:0ACP) -> 3-Oxooctadecanoyl-[acyl-carrier protein] + acyl carrier protein + CO2  (cytosol)
   Genes: HMPREF1095_RS22335 and HMPREF1095_RS22310

118. 3-oxoacyl-[acyl-carrier-protein] reductase (n-C18:0), EC 1.1.1.100
   3-Oxooctadecanoyl-[acyl-carrier protein] + H+ + NADPH <-> (R)-3-Hydroxyoctadecanoyl-[acyl-carrier protein] + NADP+  (cytosol)
   Genes: HMPREF1095_RS00865 or HMPREF1095_RS01570 or HMPREF1095_RS02515 or HMPREF1095_RS27560 or HMPREF1095_RS04790 or HMPREF1095_RS05510 or HMPREF1095_RS17670 or HMPREF1095_RS12130 or HMPREF1095_RS15345 or HMPREF1095_RS16705 or HMPREF1095_RS25490 or HMPREF1095_RS15520 or HMPREF1095_RS22330 or HMPREF1095_RS01580 or HMPREF1095_RS04775 or HMPREF1095_RS25950

119. 3-hydroxyacyl-[acyl-carrier-protein] dehydratase (n-C18:0), EC 4.2.1.59
   (R)-3-Hydroxyoctadecanoyl-[acyl-carrier protein] -> H2O + trans-octadec-2-enoyl-[acyl-carrier protein]  (cytosol)

120. enoyl-[acyl-carrier-protein] reductase (NADH) (n-C18:0), EC 1.3.1.9
   H+ + NADH + trans-octadec-2-enoyl-[acyl-carrier protein] -> NAD+ + Octadecanoyl-ACP (n-C18:0ACP)  (cytosol)

Genes: HMPREF1095_RS01580, HMPREF1095_RS22330, HMPREF1095_RS25950, HMPREF1095_RS04775, HMPREF1095_RS12130, HMPREF1095_RS15345, HMPREF1095_RS17670, HMPREF1095_RS16705, HMPREF1095_RS15520, HMPREF1095_RS25490, HMPREF1095_RS04790, HMPREF1095_RS05510, HMPREF1095_RS02515, HMPREF1095_RS01570, HMPREF1095_RS00865, HMPREF1095_RS27560, HMPREF1095_RS22310, HMPREF1095_RS22335, HMPREF1095_RS02160, HMPREF1095_RS20225, HMPREF1095_RS00905, HMPREF1095_RS04595, HMPREF1095_RS04785, HMPREF1095_RS17565, HMPREF1095_RS01530